One subsystem of W293_S158.asm1 (Gibbons-Lab/2023_cdiff_venturelli), a genome-scale metabolic model of an organism or community that the file does not name: 3 reactions and 3 genes.
The model file names no subsystems; reactions are grouped by the subsystem or pathway that their identifiers have in BiGG, VMH, KEGG or MetaCyc, so a group may be only a fragment of its pathway.

- N1-(5-Phospho-D-ribosyl)glycinamide + H2O + 5,10-Methenyltetrahydrofolate -> N2-Formyl-N1-(5-phospho-D-ribosyl)glycinamide + 2 H+ + 5,6,7,8-Tetrahydrofolate in the cytosol. FGFT_1, encoded by W293_S158_k141_59_8.
- S Aminomethyldihydrolipoylprotein CH6NS2X + 5,6,7,8-Tetrahydrofolate -> Dihydrolipolprotein H2S2X + 5,10-Methylenetetrahydrofolate + Ammonium in the cytosol. Glycine cleavage complex (EC 2.1.2.10), encoded by W293_S158_k141_80_399.
- Reduced ferredoxin + 3 H+ + 5,10-Methylenetetrahydrofolate -> 5-Methyltetrahydrofolate + Oxidized ferredoxin in the cytosol. MRF, encoded by W293_S158_k141_73_97.

Genes: W293_S158_k141_59_8, W293_S158_k141_80_399, W293_S158_k141_73_97

Subsystem: One carbon pool by folate